KBase model GCF_000283615.1: Nicotinate and nicotinamide metabolism
Organism: Tetragenococcus halophilus NBRC 12172
8 reactions and 6 genes.
The model file names no subsystems; reactions are grouped by the subsystem or pathway that their identifiers have in BiGG, VMH, KEGG or MetaCyc, so a group may be only a fragment of its pathway.

1. N-Ribosylnicotinamide:orthophosphate ribosyltransferase, EC 2.4.2.1
   Phosphate + N-Ribosylnicotinamide ⇌ H+ + Nicotinamide + Ribose 1-phosphate  (cytosol)
   Genes: TEH_RS11240 and TEH_RS11245

2. Nicotinate D-ribonucleoside:orthophosphate ribosyltransferase, EC 2.4.2.1
   Phosphate + Nicotinate D-ribonucleoside ⇌ H+ + Niacin + Ribose 1-phosphate  (cytosol)
   Genes: TEH_RS11240 and TEH_RS11245

3. Nicotinate D-ribonucleotide:diphosphate phosphoribosyltransferase, EC 2.4.2.11
   PPi + Nicotinate ribonucleotide ⇌ PRPP + Niacin  (cytosol)
   Genes: TEH_RS05480

4. Nicotinate-nucleotide:pyrophosphate phosphoribosyltransferase (carboxylating), EC 2.4.2.19
   H+ + PRPP + Quinolinate → CO2 + PPi + Nicotinate ribonucleotide  (cytosol)

5. ATP:nicotinamide-nucleotide adenylyltransferase, EC 2.7.7.1, 2.7.7.18
   ATP + Nicotinate ribonucleotide ⇌ PPi + Deamido-NAD  (cytosol)
   Genes: TEH_RS06125

6. deamido-NAD+:ammonia ligase (AMP-forming), EC 6.3.1.5, 6.3.5.1
   ATP + NH3 + Deamido-NAD → NAD + PPi + AMP + 2 H+  (cytosol)
   Genes: TEH_RS05485

7. ATP:NAD+ 2'-phosphotransferase, EC 2.7.1.23
   ATP + NAD ⇌ NADP + ADP + H+  (cytosol)
   Genes: TEH_RS03285

8. glycerone phosphate:iminosuccinate alkyltransferase (cyclizing), EC 2.5.1.72
   Glycerone-phosphate + Iminoaspartate → 2 H2O + Phosphate + Quinolinate  (cytosol)